One subsystem of Pantoea.dispersa_21_model (LanCong07/maize), a genome-scale metabolic model of Pantoea dispersa: 8 reactions and 3 genes.
The model file names no subsystems; reactions are grouped by the subsystem or pathway that their identifiers have in BiGG, VMH, KEGG or MetaCyc, so a group may be only a fragment of its pathway.

- D-Glycerate 2-phosphate <-> H2O + Phosphoenolpyruvate in the cytosol. Enolase (EC 4.2.1.11), no gene assigned.
- CoA + NAD+ + Pyruvate -> Acetyl-CoA + CO2 + NADH in the cytosol. Pyruvate dehydrogenase (EC 1.2.1.51, 1.2.4.1, 1.8.1.4, 2.3.1.12), encoded by bin2_fa_17.
- D-Glucose 6-phosphate <-> D-Fructose 6-phosphate in the cytosol. Glucose-6-phosphate isomerase (EC 5.3.1.9), no gene assigned.
- D-Glycerate 2-phosphate <-> 3-Phospho-D-glycerate in the cytosol. Phosphoglycerate mutase (EC 5.4.2.1, 5.4.2.11, 5.4.2.12), no gene assigned.
- 3-Phospho-D-glycerate + ATP <-> 3-Phospho-D-glyceroyl phosphate + ADP in the cytosol. Phosphoglycerate kinase (EC 2.7.2.3), no gene assigned.
- Glyceraldehyde 3-phosphate + NAD+ + Phosphate <-> 3-Phospho-D-glyceroyl phosphate + H+ + NADH in the cytosol. Glyceraldehyde-3-phosphate dehydrogenase (EC 1.2.1.12, 1.2.1.59), encoded by bin2_fa_130.
- ATP + H2O + Pyruvate -> AMP + 2 H+ + Phosphoenolpyruvate + Phosphate in the cytosol. Phosphoenolpyruvate synthase (EC 2.7.9.2), encoded by bin2_fa_58.
- Dihydroxyacetone phosphate <-> Glyceraldehyde 3-phosphate in the cytosol. Triose-phosphate isomerase (EC 5.3.1.1), no gene assigned.

Genes: bin2_fa_130, bin2_fa_17, bin2_fa_58

Subsystem: Glycolysis / Gluconeogenesis